Pathway: Carbon metabolism - Picosynechococcus sp. PCC 7003
KEGG pathway syl01200
Organism: Picosynechococcus sp. PCC 7003 (Prokaryotes > Bacteria > Cyanobacteriota > Picosynechococcus)
The steps and any description are KEGG's general ones. This genome's genes are matched to them by orthology.
Class: Pathway map

Carbon metabolism is the most basic aspect of life. This map presents an overall view of central carbon metabolism, where the number of carbons is shown for each compound denoted by a circle, excluding a cofactor (CoA, CoM, THF, or THMPT) that is replaced by an asterisk. The map contains carbon utilization pathways of glycolysis (map00010), pentose phosphate pathway (map00030), and citrate cycle (map00020), and six known carbon fixation pathways (map00710 and map00720) as well as some pathways of methane metabolism (map00680). The six carbon fixation pathways are: (1) reductive pentose phosphate cycle (Calvin cycle) in plants and cyanobacteria that perform oxygenic photosynthesis, (2) reductive citrate cycle in photosynthetic green sulfur bacteria and some chemolithoautotrophs, (3) 3-hydroxypropionate bi-cycle in photosynthetic green nonsulfur bacteria, two variants of 4-hydroxybutyrate pathways in Crenarchaeota called (4) hydroxypropionate-hydroxybutyrate cycle and (5) dicarboxylate-hydroxybutyrate cycle, and (6) reductive acetyl-CoA pathway in methanogenic bacteria.

## Reductive pentose phosphate cycle (Calvin cycle) (module M00165, complete in this genome)
1) CO2 + D-Ribulose 1,5-bisphosphate => 3-Phospho-D-glycerate. D-Ribulose 1,5-bisphosphate + CO2 + H2O <=> 2 3-Phospho-D-glycerate (R00024, EC 4.1.1.39). Catalysed by ribulose-bisphosphate carboxylase large chain: AWQ21_09450.
2) 3-Phospho-D-glycerate <=> 3-Phospho-D-glyceroyl phosphate. ATP + 3-Phospho-D-glycerate <=> ADP + 3-Phospho-D-glyceroyl phosphate (R01512, EC 2.7.2.3). Catalysed by phosphoglycerate kinase: AWQ21_08325.
3) 3-Phospho-D-glyceroyl phosphate <=> D-Glyceraldehyde 3-phosphate. D-Glyceraldehyde 3-phosphate + Orthophosphate + NAD+ <=> 3-Phospho-D-glyceroyl phosphate + NADH + H+ (R01061, EC 1.2.1.12, 1.2.1.59). Catalysed by glyceraldehyde 3-phosphate dehydrogenase (phosphorylating): AWQ21_13785; glyceraldehyde-3-phosphate dehydrogenase (NAD(P)+) (phosphorylating): AWQ21_00535. Alternatively: D-Glyceraldehyde 3-phosphate + Orthophosphate + NADP+ <=> 3-Phospho-D-glyceroyl phosphate + NADPH + H+ (R01063, EC 1.2.1.59). Catalysed by glyceraldehyde-3-phosphate dehydrogenase (NAD(P)+) (phosphorylating): AWQ21_00535.
4) D-Glyceraldehyde 3-phosphate <=> Glycerone phosphate (R01015, EC 5.3.1.1). Catalysed by triosephosphate isomerase (TIM): AWQ21_03110.
5) D-Glyceraldehyde 3-phosphate + Glycerone phosphate <=> D-Fructose 1,6-bisphosphate. D-Fructose 1,6-bisphosphate <=> Glycerone phosphate + D-Glyceraldehyde 3-phosphate (R01068, EC 4.1.2.13). Catalysed by fructose-bisphosphate aldolase, class II: AWQ21_06860.
6) D-Fructose 1,6-bisphosphate => D-Fructose 6-phosphate. D-Fructose 1,6-bisphosphate + H2O <=> D-Fructose 6-phosphate + Orthophosphate (R00762, EC 3.1.3.11). Catalysed by fructose-1,6-bisphosphatase I: AWQ21_01685; fructose-1,6-bisphosphatase II / sedoheptulose-1,7-bisphosphatase: AWQ21_06170.
7) D-Fructose 6-phosphate + D-Glyceraldehyde 3-phosphate <=> D-Erythrose 4-phosphate + D-Xylulose 5-phosphate (R01067, EC 2.2.1.1). Catalysed by transketolase: AWQ21_04495.
8) D-Erythrose 4-phosphate + Glycerone phosphate => Sedoheptulose 1,7-bisphosphate. Sedoheptulose 1,7-bisphosphate <=> Glycerone phosphate + D-Erythrose 4-phosphate (R01829, EC 4.1.2.13). Catalysed by fructose-bisphosphate aldolase, class II: AWQ21_06860.
9) From the product of step 7: D-Erythrose 4-phosphate + D-Fructose 6-phosphate <=> Sedoheptulose 7-phosphate + D-Glyceraldehyde 3-phosphate. Sedoheptulose 7-phosphate + D-Glyceraldehyde 3-phosphate <=> D-Erythrose 4-phosphate + D-Fructose 6-phosphate (R08575, EC 2.2.1.2). Catalysed by transaldolase: AWQ21_07420, AWQ21_11685.
10) From the product of step 8: Sedoheptulose 1,7-bisphosphate => Sedoheptulose 7-phosphate. Sedoheptulose 1,7-bisphosphate + H2O <=> Sedoheptulose 7-phosphate + Orthophosphate (R01845, EC 3.1.3.11, 3.1.3.37). Catalysed by fructose-1,6-bisphosphatase II / sedoheptulose-1,7-bisphosphatase: AWQ21_06170.
11) Sedoheptulose 7-phosphate + D-Glyceraldehyde 3-phosphate <=> D-Ribose 5-phosphate + D-Xylulose 5-phosphate (R01641, EC 2.2.1.1). Catalysed by transketolase: AWQ21_04495.
12) D-Ribose 5-phosphate <=> D-Ribulose 5-phosphate (R01056, EC 5.3.1.6). Catalysed by ribose 5-phosphate isomerase A: AWQ21_06315.
13) From the product of step 11: D-Xylulose 5-phosphate <=> D-Ribulose 5-phosphate. D-Ribulose 5-phosphate <=> D-Xylulose 5-phosphate (R01529, EC 5.1.3.1). Catalysed by ribulose-phosphate 3-epimerase: AWQ21_01655.
14) D-Ribulose 5-phosphate => D-Ribulose 1,5-bisphosphate. ATP + D-Ribulose 5-phosphate <=> ADP + D-Ribulose 1,5-bisphosphate (R01523, EC 2.7.1.19). Catalysed by phosphoribulokinase: AWQ21_13465, AWQ21_14370.

## Pentose phosphate pathway (Pentose phosphate cycle) (module M00004, complete in this genome)
1) beta-D-Glucose 6-phosphate => D-Glucono-1,5-lactone 6-phosphate. beta-D-Glucose 6-phosphate + NADP+ <=> D-Glucono-1,5-lactone 6-phosphate + NADPH + H+ (R02736, EC 1.1.1.363, 1.1.1.49). Catalysed by glucose-6-phosphate 1-dehydrogenase: AWQ21_07415. Alternatively: beta-D-Glucose 6-phosphate + NAD+ <=> D-Glucono-1,5-lactone 6-phosphate + NADH + H+ (R10907, EC 1.1.1.363). Catalysed by glucose-6-phosphate 1-dehydrogenase: AWQ21_07415.
2) D-Glucono-1,5-lactone 6-phosphate => 6-Phospho-D-gluconate. D-Glucono-1,5-lactone 6-phosphate + H2O <=> 6-Phospho-D-gluconate (R02035, EC 3.1.1.31). Catalysed by 6-phosphogluconolactonase: AWQ21_04985.
3) 6-Phospho-D-gluconate => D-Ribulose 5-phosphate. 6-Phospho-D-gluconate + NADP+ <=> D-Ribulose 5-phosphate + CO2 + NADPH + H+ (R01528, EC 1.1.1.44). Catalysed by 6-phosphogluconate dehydrogenase: AWQ21_01135. Alternatively: 6-Phospho-D-gluconate + NAD+ <=> D-Ribulose 5-phosphate + CO2 + NADH + H+ (R10221, EC 1.1.1.343). Catalysed by 6-phosphogluconate dehydrogenase: AWQ21_01135.
4) D-Ribulose 5-phosphate <=> D-Xylulose 5-phosphate. Reaction R01529 (AWQ21_01655), as in step 13 of module M00165.
5) From the product of step 3: D-Ribulose 5-phosphate <=> D-Ribose 5-phosphate. Reaction R01056 (AWQ21_06315), as in step 12 of module M00165.
6) D-Ribose 5-phosphate + D-Xylulose 5-phosphate <=> Sedoheptulose 7-phosphate + D-Glyceraldehyde 3-phosphate. Reaction R01641 (AWQ21_04495), as in step 11 of module M00165.
7) Sedoheptulose 7-phosphate + D-Glyceraldehyde 3-phosphate <=> D-Erythrose 4-phosphate + D-Fructose 6-phosphate. Reaction R08575 (AWQ21_07420, AWQ21_11685), as in step 9 of module M00165.
8) D-Erythrose 4-phosphate + D-Xylulose 5-phosphate <=> D-Fructose 6-phosphate + D-Glyceraldehyde 3-phosphate. Reaction R01067 (AWQ21_04495), as in step 7 of module M00165.
9) D-Fructose 6-phosphate <=> alpha-D-Glucose 6-phosphate. alpha-D-Glucose 6-phosphate <=> D-Fructose 6-phosphate (R13199, EC 5.3.1.9). Catalysed by glucose-6-phosphate isomerase: pgi (AWQ21_04810).
10) alpha-D-Glucose 6-phosphate <=> beta-D-Glucose 6-phosphate (R02739, EC 5.3.1.9). Catalysed by glucose-6-phosphate isomerase: pgi.

## Glycolysis (Embden-Meyerhof pathway), glucose => pyruvate (module M00001, complete in this genome)
1) alpha-D-Glucose => alpha-D-Glucose 6-phosphate. ATP + alpha-D-Glucose <=> ADP + alpha-D-Glucose 6-phosphate (R01786, EC 2.7.1.2). Catalysed by glucokinase: AWQ21_12340.
2) alpha-D-Glucose 6-phosphate <=> D-Fructose 6-phosphate. Reaction R13199 (pgi), as in step 9 of module M00004.
3) D-Fructose 6-phosphate => D-Fructose 1,6-bisphosphate. ATP + D-Fructose 6-phosphate <=> ADP + D-Fructose 1,6-bisphosphate (R00756, EC 2.7.1.11). Catalysed by ATP-dependent phosphofructokinase / diphosphate-dependent phosphofructokinase: AWQ21_00820.
4) D-Fructose 1,6-bisphosphate <=> Glycerone phosphate + D-Glyceraldehyde 3-phosphate. Reaction R01068 (AWQ21_06860), as in step 5 of module M00165.
5) Glycerone phosphate <=> D-Glyceraldehyde 3-phosphate. Reaction R01015 (AWQ21_03110), as in step 4 of module M00165.
6) D-Glyceraldehyde 3-phosphate <=> 3-Phospho-D-glyceroyl phosphate. Reaction R01061 (AWQ21_13785, AWQ21_00535), as in step 3 of module M00165. Alternatively: Reaction R01063 (AWQ21_00535), as in step 3 of module M00165.
7) 3-Phospho-D-glyceroyl phosphate <=> 3-Phospho-D-glycerate. Reaction R01512 (AWQ21_08325), as in step 2 of module M00165.
8) 3-Phospho-D-glycerate <=> 2-Phospho-D-glycerate. 2-Phospho-D-glycerate <=> 3-Phospho-D-glycerate (R01518, EC 5.4.2.12). Catalysed by 2,3-bisphosphoglycerate-independent phosphoglycerate mutase: AWQ21_11295.
9) 2-Phospho-D-glycerate <=> Phosphoenolpyruvate. 2-Phospho-D-glycerate <=> Phosphoenolpyruvate + H2O (R00658, EC 4.2.1.11). Catalysed by enolase 1/2/3: AWQ21_00360.
10) Phosphoenolpyruvate => Pyruvate. ATP + Pyruvate <=> ADP + Phosphoenolpyruvate (R00200, EC 2.7.1.40). Catalysed by pyruvate kinase: AWQ21_08115.

## Glycine cleavage system (module M00621, complete in this genome)
1) Glycine + Lipoylprotein <=> [Protein]-S8-aminomethyldihydrolipoyllysine + CO2 (R03425, EC 1.4.4.2). Catalysed by glycine cleavage system P protein (glycine dehydrogenase): AWQ21_10525.
2) [Protein]-S8-aminomethyldihydrolipoyllysine + Tetrahydrofolate <=> Dihydrolipoylprotein + 5,10-Methylenetetrahydrofolate + Ammonia (R04125, EC 2.1.2.10). Catalysed by glycine cleavage system T protein (aminomethyltransferase): AWQ21_07670.
3) Dihydrolipoylprotein => Lipoylprotein. Dihydrolipoylprotein + NAD+ <=> Lipoylprotein + NADH + H+ (R03815, EC 1.8.1.4). Catalysed by dihydrolipoyl dehydrogenase: AWQ21_05505.
4) From the substrate of step 2: Glycine + Tetrahydrofolate => Ammonia + 5,10-Methylenetetrahydrofolate. Glycine + Tetrahydrofolate + NAD+ <=> 5,10-Methylenetetrahydrofolate + Ammonia + CO2 + NADH + H+ (R01221, EC 1.4.1.27). Catalysed by glycine cleavage system P protein (glycine dehydrogenase): AWQ21_10525; dihydrolipoyl dehydrogenase: AWQ21_05505; glycine cleavage system T protein (aminomethyltransferase): AWQ21_07670; glycine cleavage system H protein: AWQ21_01835.

## Citrate cycle, first carbon oxidation, oxaloacetate => 2-oxoglutarate (module M00010, complete in this genome)
1) Oxaloacetate + Acetyl-CoA <=> Citrate. Citrate + CoA <=> Acetyl-CoA + H2O + Oxaloacetate (R00351, EC 2.3.3.5). Catalysed by 2-methylcitrate synthase: AWQ21_11440.
2) Citrate => Isocitrate. Citrate <=> cis-Aconitate + H2O (R01325, EC 4.2.1.3). Catalysed by aconitate hydratase 2 / 2-methylisocitrate dehydratase: AWQ21_07770. Then: Isocitrate <=> cis-Aconitate + H2O (R01900, EC 4.2.1.3). Catalysed by aconitate hydratase 2 / 2-methylisocitrate dehydratase: AWQ21_07770. Alternatively: Citrate <=> Isocitrate (R01324, EC 4.2.1.3). Catalysed by aconitate hydratase 2 / 2-methylisocitrate dehydratase: AWQ21_07770.
3) Isocitrate => 2-Oxoglutarate. Isocitrate + NADP+ <=> Oxalosuccinate + NADPH + H+ (R01899, EC 1.1.1.42). Catalysed by isocitrate dehydrogenase: AWQ21_05440. Then: Oxalosuccinate <=> 2-Oxoglutarate + CO2 (R00268, EC 1.1.1.42). Catalysed by isocitrate dehydrogenase: AWQ21_05440. Alternatively: Isocitrate + NADP+ <=> 2-Oxoglutarate + CO2 + NADPH + H+ (R00267, EC 1.1.1.42). Catalysed by isocitrate dehydrogenase: AWQ21_05440.

## Pyruvate oxidation, pyruvate => acetyl-CoA (module M00307, complete in this genome)
1) Pyruvate + Thiamin diphosphate => 2-(alpha-Hydroxyethyl)thiamine diphosphate. Pyruvate + Thiamin diphosphate <=> 2-(alpha-Hydroxyethyl)thiamine diphosphate + CO2 (R00014, EC 1.2.4.1). Catalysed by pyruvate dehydrogenase E1 component subunit alpha: AWQ21_01845; pyruvate dehydrogenase E1 component subunit beta: AWQ21_04150.
2) 2-(alpha-Hydroxyethyl)thiamine diphosphate + Enzyme N6-(lipoyl)lysine <=> [Dihydrolipoyllysine-residue acetyltransferase] S-acetyldihydrolipoyllysine + Thiamin diphosphate (R03270, EC 1.2.4.1). Catalysed by pyruvate dehydrogenase E1 component subunit alpha: AWQ21_01845; pyruvate dehydrogenase E1 component subunit beta: AWQ21_04150.
3) [Dihydrolipoyllysine-residue acetyltransferase] S-acetyldihydrolipoyllysine => Acetyl-CoA + Enzyme N6-(dihydrolipoyl)lysine. Acetyl-CoA + Enzyme N6-(dihydrolipoyl)lysine <=> CoA + [Dihydrolipoyllysine-residue acetyltransferase] S-acetyldihydrolipoyllysine (R02569, EC 2.3.1.12). Catalysed by pyruvate dehydrogenase E2 component (dihydrolipoyllysine-residue acetyltransferase): AWQ21_00555.
Alternative to steps 1-3: Pyruvate => Acetyl-CoA. Pyruvate + CoA + NAD+ <=> Acetyl-CoA + CO2 + NADH + H+ (R00209, EC 1.2.1.104). Catalysed by pyruvate dehydrogenase E1 component subunit alpha: AWQ21_01845; pyruvate dehydrogenase E1 component subunit beta: AWQ21_04150; dihydrolipoyl dehydrogenase: AWQ21_05505; pyruvate dehydrogenase E2 component (dihydrolipoyllysine-residue acetyltransferase): AWQ21_00555. Alternatively: 2 Reduced ferredoxin + Acetyl-CoA + CO2 + 2 H+ <=> 2 Oxidized ferredoxin + Pyruvate + CoA (R01196, EC 1.2.7.1). Catalysed by pyruvate-ferredoxin/flavodoxin oxidoreductase: AWQ21_07335. Alternatively: Pyruvate + CoA + Oxidized flavodoxin <=> Acetyl-CoA + CO2 + Reduced flavodoxin (R10866, EC 1.2.8.1). Catalysed by pyruvate-ferredoxin/flavodoxin oxidoreductase: AWQ21_07335.
4) Enzyme N6-(dihydrolipoyl)lysine => Enzyme N6-(lipoyl)lysine. Enzyme N6-(dihydrolipoyl)lysine + NAD+ <=> Enzyme N6-(lipoyl)lysine + NADH + H+ (R07618, EC 1.8.1.4). Catalysed by dihydrolipoyl dehydrogenase: AWQ21_05505.

## Cysteine biosynthesis, serine => cysteine (module M00021, complete in this genome)
1) L-Serine => O-Acetyl-L-serine. L-Serine + Acetyl-CoA <=> O-Acetyl-L-serine + CoA (R00586, EC 2.3.1.30). Catalysed by serine O-acetyltransferase: AWQ21_08050.
2) O-Acetyl-L-serine + Hydrogen sulfide => L-Cysteine. O-Acetyl-L-serine + Hydrogen sulfide <=> L-Cysteine + Acetate (R00897, EC 2.5.1.47). Catalysed by cysteine synthase: AWQ21_01245, AWQ21_04760.

## CAM (Crassulacean acid metabolism), dark (module M00168, complete in this genome)
1) Phosphoenolpyruvate + CO2 => Oxaloacetate. Orthophosphate + Oxaloacetate <=> H2O + Phosphoenolpyruvate + CO2 (R00345, EC 4.1.1.31). Catalysed by phosphoenolpyruvate carboxylase: AWQ21_07175.
2) Oxaloacetate <=> (S)-Malate. (S)-Malate + NAD+ <=> Oxaloacetate + NADH + H+ (R00342, EC 1.1.1.37). Catalysed by malate dehydrogenase: AWQ21_10670.

## Reductive citrate cycle (Arnon-Buchanan cycle) (module M00173, partly present)
1) Acetyl-CoA <=> Pyruvate. Reaction R01196 (AWQ21_07335), as in the alternative to steps 1-3 of module M00307. Alternatively: Reaction R10866 (AWQ21_07335), as in the alternative to steps 1-3 of module M00307.
2) Pyruvate => Phosphoenolpyruvate. ATP + Pyruvate + H2O <=> AMP + Phosphoenolpyruvate + Orthophosphate (R00199, EC 2.7.9.2). Catalysed by pyruvate, water dikinase: AWQ21_01255, AWQ21_01495.
3) Phosphoenolpyruvate => Oxaloacetate. Reaction R00345 (AWQ21_07175), as in step 1 of module M00168.
4) Oxaloacetate <=> (S)-Malate. Reaction R00342 (AWQ21_10670), as in step 2 of module M00168.
5) (S)-Malate <=> Fumarate. Reaction R01082. No gene is listed for this step.
6) Fumarate <=> Succinate. Quinone + Succinate <=> Hydroquinone + Fumarate (R02164, EC 1.3.5.1). Catalysed by succinate dehydrogenase flavoprotein subunit: AWQ21_11635; succinate dehydrogenase iron-sulfur subunit: AWQ21_05680; succinate dehydrogenase cytochrome b subunit: AWQ21_05455.
7) Succinate <=> Succinyl-CoA. ATP + Succinate + CoA <=> ADP + Orthophosphate + Succinyl-CoA (R00405, EC 6.2.1.5). Catalysed by succinyl-CoA synthetase alpha subunit: AWQ21_05175; succinyl-CoA synthetase beta subunit: AWQ21_05170.
8) Succinyl-CoA <=> 2-Oxoglutarate. Reaction R01197. No gene is listed for this step.
9) 2-Oxoglutarate <=> Isocitrate. Reaction R00267 (AWQ21_05440), as in step 3 of module M00010.
10) Isocitrate => cis-Aconitate. Reaction R01900 (AWQ21_07770), as in step 2 of module M00010.
11) cis-Aconitate => Citrate. Reaction R01325 (AWQ21_07770), as in step 2 of module M00010.
12) Citrate => (3S)-Citryl-CoA. Reaction R01322. No gene is listed for this step.
13) (3S)-Citryl-CoA => Oxaloacetate + Acetyl-CoA. Reaction R00354. No gene is listed for this step.

## Photorespiration (module M00532, partly present)
1) D-Ribulose 1,5-bisphosphate => 2-Phosphoglycolate + 3-Phospho-D-glycerate. D-Ribulose 1,5-bisphosphate + Oxygen <=> 3-Phospho-D-glycerate + 2-Phosphoglycolate (R03140, EC 4.1.1.39). Catalysed by ribulose-bisphosphate carboxylase large chain: AWQ21_09450.
2) 2-Phosphoglycolate => Glycolate. Reaction R01334. No gene is listed for this step.
3) Glycolate + Oxygen => Glyoxylate + Hydrogen peroxide. Reaction R00475. No gene is listed for this step.
4) Hydrogen peroxide => Oxygen. Reaction R00009. No gene is listed for this step.
5) From the product of step 3: Glyoxylate + L-Glutamate => 2-Oxoglutarate + Glycine. Glycine + 2-Oxoglutarate <=> Glyoxylate + L-Glutamate (R00372, EC 2.6.1.44). Catalysed by alanine-glyoxylate transaminase / serine-glyoxylate transaminase / serine-pyruvate transaminase: AWQ21_00900.
Alternative to step 5: Glyoxylate => Glycine. L-Alanine + Glyoxylate <=> Pyruvate + Glycine (R00369, EC 2.6.1.44). Catalysed by alanine-glyoxylate transaminase / serine-glyoxylate transaminase / serine-pyruvate transaminase: AWQ21_00900.
6) Glycine => L-Serine. 5,10-Methylenetetrahydrofolate + Glycine + H2O <=> Tetrahydrofolate + L-Serine (R00945, EC 2.1.2.1). Catalysed by glycine hydroxymethyltransferase: glyA (AWQ21_12380).
7) L-Serine + Glyoxylate <=> Hydroxypyruvate + Glycine (R00588, EC 2.6.1.45). Catalysed by alanine-glyoxylate transaminase / serine-glyoxylate transaminase / serine-pyruvate transaminase: AWQ21_00900.
8) Hydroxypyruvate => D-Glycerate. Reaction R01388 or R01392. No gene is listed for this step.
9) D-Glycerate => 3-Phospho-D-glycerate. ATP + D-Glycerate <=> ADP + 3-Phospho-D-glycerate (R01514, EC 2.7.1.31). Catalysed by D-glycerate 3-kinase: AWQ21_00140.
10) From the product of step 7: Glycine => Ammonia. Reaction R01221 (AWQ21_10525, AWQ21_05505, AWQ21_07670, AWQ21_01835), as in step 4 of module M00621.

## Further reactions
Acetyl-CoA => Malonyl-CoA. ATP + Acetyl-CoA + HCO3- <=> ADP + Orthophosphate + Malonyl-CoA (R00742, EC 6.4.1.2). Catalysed by acetyl-CoA carboxylase, biotin carboxylase subunit: AWQ21_10800; acetyl-CoA carboxylase carboxyl transferase subunit alpha: AWQ21_12320; acetyl-CoA carboxylase carboxyl transferase subunit beta: AWQ21_00285; acetyl-CoA carboxylase biotin carboxyl carrier protein: AWQ21_00250.
(S)-Malate <=> Pyruvate. (S)-Malate + NAD+ <=> Pyruvate + CO2 + NADH + H+ (R00214, EC 1.1.1.38). Catalysed by malate dehydrogenase (oxaloacetate-decarboxylating): AWQ21_02355.
Coenzyme M 7-mercaptoheptanoylthreonine-phosphate heterodisulfide => Coenzyme B + Coenzyme M. Coenzyme B + Coenzyme M + 2 Oxidized ferredoxin <=> Coenzyme M 7-mercaptoheptanoylthreonine-phosphate heterodisulfide + 2 Reduced ferredoxin + 2 H+ (R11931, EC 1.8.7.3). Catalysed by heterodisulfide reductase subunit B2: AWQ21_15445; heterodisulfide reductase subunit C2: AWQ21_15440.
Coenzyme M 7-mercaptoheptanoylthreonine-phosphate heterodisulfide => Coenzyme B + Coenzyme M. Coenzyme B + Coenzyme M + 2 Coenzyme F420 + 2 Reduced ferredoxin + 2 H+ <=> Coenzyme M 7-mercaptoheptanoylthreonine-phosphate heterodisulfide + 2 Reduced coenzyme F420 + 2 Oxidized ferredoxin (R11928, EC 1.8.98.4). Catalysed by heterodisulfide reductase subunit B2: AWQ21_15445; heterodisulfide reductase subunit C2: AWQ21_15440.
Coenzyme M 7-mercaptoheptanoylthreonine-phosphate heterodisulfide => Coenzyme B + Coenzyme M. Coenzyme B + Coenzyme M + 2 Reduced ferredoxin + 2 H+ <=> Coenzyme M 7-mercaptoheptanoylthreonine-phosphate heterodisulfide + 2 Oxidized ferredoxin + 2 Hydrogen (R11943, EC 1.8.98.5). Catalysed by heterodisulfide reductase subunit B2: AWQ21_15445; heterodisulfide reductase subunit C2: AWQ21_15440.
Coenzyme M 7-mercaptoheptanoylthreonine-phosphate heterodisulfide => Coenzyme B + Coenzyme M. Coenzyme B + Coenzyme M + 2 Reduced ferredoxin + 2 CO2 + 2 H+ <=> Coenzyme M 7-mercaptoheptanoylthreonine-phosphate heterodisulfide + 2 Oxidized ferredoxin + 2 Formate (R11944, EC 1.8.98.6). Catalysed by heterodisulfide reductase subunit B2: AWQ21_15445; heterodisulfide reductase subunit C2: AWQ21_15440.
Acetate => Acetyl-CoA. ATP + Acetate + CoA <=> AMP + Diphosphate + Acetyl-CoA (R00235, EC 6.2.1.1). Catalysed by acetyl-CoA synthetase: AWQ21_09270.
10-Formyltetrahydrofolate => 5,10-Methenyltetrahydrofolate. 5,10-Methenyltetrahydrofolate + H2O <=> 10-Formyltetrahydrofolate + H+ (R01655, EC 3.5.4.9). Catalysed by methylenetetrahydrofolate dehydrogenase (NADP+) / methenyltetrahydrofolate cyclohydrolase: AWQ21_05180.
5,10-Methenyltetrahydrofolate => 5,10-Methylenetetrahydrofolate. 5,10-Methylenetetrahydrofolate + NADP+ <=> 5,10-Methenyltetrahydrofolate + NADPH (R01220, EC 1.5.1.5). Catalysed by methylenetetrahydrofolate dehydrogenase (NADP+) / methenyltetrahydrofolate cyclohydrolase: AWQ21_05180.
5,10-Methylenetetrahydrofolate => 5-Methyltetrahydrofolate. 5-Methyltetrahydrofolate + NAD+ <=> 5,10-Methylenetetrahydrofolate + NADH + H+ (R07168, EC 1.5.1.54). Catalysed by methylenetetrahydrofolate reductase (NADH): AWQ21_00180.
2-Dehydro-3-deoxy-6-phospho-D-gluconate <=> D-Glyceraldehyde 3-phosphate + Pyruvate (R05605, EC 4.1.2.14). Catalysed by 2-dehydro-3-deoxyphosphogluconate aldolase / (4S)-4-hydroxy-2-oxoglutarate aldolase: AWQ21_00650.
3-Phospho-D-glycerate => 3-Phosphonooxypyruvate. 3-Phospho-D-glycerate + NAD+ <=> 3-Phosphonooxypyruvate + NADH + H+ (R01513, EC 1.1.1.95). Catalysed by D-3-phosphoglycerate dehydrogenase / 2-oxoglutarate reductase: AWQ21_06435.
D-Ribose 5-phosphate <=> 5-Phospho-alpha-D-ribose 1-diphosphate. ATP + D-Ribose 5-phosphate <=> AMP + 5-Phospho-alpha-D-ribose 1-diphosphate (R01049, EC 2.7.6.1). Catalysed by ribose-phosphate pyrophosphokinase: AWQ21_13655.
(Z)-But-2-ene-1,2,3-tricarboxylate <=> (2S,3R)-3-Hydroxybutane-1,2,3-tricarboxylate. (2S,3R)-3-Hydroxybutane-1,2,3-tricarboxylate <=> (Z)-But-2-ene-1,2,3-tricarboxylate + H2O (R04425, EC 4.2.1.99). Catalysed by aconitate hydratase 2 / 2-methylisocitrate dehydratase: AWQ21_07770.
2-Oxoglutarate => Succinyl-CoA. 2-Oxoglutarate + CoA + NAD+ <=> Succinyl-CoA + CO2 + NADH + H+ (R08549, EC 1.2.1.105). Catalysed by dihydrolipoyl dehydrogenase: AWQ21_05505.
alpha-D-Glucose 6-phosphate <=> beta-D-Fructose 6-phosphate (R02740, EC 5.3.1.9). Catalysed by glucose-6-phosphate isomerase: pgi.
L-Serine => Ammonia + Pyruvate. L-Serine <=> Pyruvate + Ammonia (R00220, EC 4.3.1.19). Catalysed by threonine dehydratase: AWQ21_07860.
Formaldehyde => Formate. S-Formylglutathione + H2O <=> Formate + Glutathione (R00527, EC 3.1.2.12). Catalysed by S-formylglutathione hydrolase: AWQ21_05300.
Formaldehyde => Formate. S-(Hydroxymethyl)glutathione + NAD+ <=> S-Formylglutathione + NADH + H+ (R06983, EC 1.1.1.284). Catalysed by S-(hydroxymethyl)glutathione dehydrogenase / alcohol dehydrogenase: AWQ21_05305.

## Modules complete in this genome
Cysteine biosynthesis, serine => cysteine (M00021)
Citrate cycle, first carbon oxidation, oxaloacetate => 2-oxoglutarate (M00010)
Glycolysis, core module involving three-carbon compounds (M00002)
Pentose phosphate pathway (Pentose phosphate cycle) (M00004)
PRPP biosynthesis, ribose-5P => PRPP (M00005)
Pentose phosphate pathway, oxidative phase, glucose-6P => ribulose-5P (M00006)
Glycolysis (Embden-Meyerhof pathway), glucose => pyruvate (M00001)
Pentose phosphate pathway, non-oxidative phase, fructose-6P => ribose-5P (M00007)
Glycine cleavage system (M00621)
CAM (Crassulacean acid metabolism), dark (M00168)
Pyruvate oxidation, pyruvate => acetyl-CoA (M00307)
Reductive pentose phosphate cycle (Calvin cycle) (M00165)
